De Novo Triacylglycerol Biosynthesis TG(19:0/a-21:0/a-21:0) (SMP0105275, PW106316)

Organism: Rattus norvegicus
Category: Metabolic

Reactions and transport:
1. NADH + Dihydroxyacetone phosphate + Hydrogen Ion => NAD + Glycerol 3-phosphate; catalysed by Glycerol-3-phosphate dehydrogenase [NAD(+)], cytoplasmic (Gpd1l)
2. Nonadecanoyl-CoA + Glycerol 3-phosphate => Coenzyme A + LPA(19:0/0:0); catalysed by Glycerol-3-phosphate acyltransferase 2, mitochondrial (Gpat2)
3. Transport: LPA(19:0/0:0) [Mitochondrial Outer Membrane] => LPA(19:0/0:0) [Endoplasmic Reticulum Membrane]
4. Anteisoheneicosanoyl-CoA + LPA(19:0/0:0) => Coenzyme A + PA(19:0/a-21:0); catalysed by 1-acylglycerol-3-phosphate O-acyltransferase 1
5. Water + PA(19:0/a-21:0) => DG(19:0/a-21:0/0:0) + Phosphate; catalysed by Lipin 2
6. DG(19:0/a-21:0/0:0) + Anteisoheneicosanoyl-CoA => Coenzyme A + TG(19:0/a-21:0/a-21:0); catalysed by Diacylglycerol O-acyltransferase (Dgat1)

Linked pathways:
Glycolysis via Dihydroxyacetone phosphate

Proteins:
Glycerol-3-phosphate dehydrogenase [NAD(+)] (Gpd1l, D3ZAP9); Glycerol-3-phosphate acyltransferase 2, mitochondrial (Gpat2, D3ZI76); 1-acylglycerol-3-phosphate O-acyltransferase 1; Lipin 2; Diacylglycerol O-acyltransferase 1 (Dgat1, Q9ERM3)

Metabolites:
Anteisoheneicosanoyl-CoA; Coenzyme A; DG(19:0/a-21:0/0:0); Dihydroxyacetone phosphate; Glycerol 3-phosphate; Hydrogen Ion; LPA(19:0/0:0); NAD; NADH; Nonadecanoyl-CoA; PA(19:0/a-21:0); Phosphate; TG(19:0/a-21:0/a-21:0); Water

Description:
A triglyceride (TG, triacylglycerol, TAG, or triacylglyceride) is an ester derived from glycerol and three fatty acids. Triglycerides are the main constituents of body fat in humans and other animals, as well as vegetable fat. They are also present in the blood to enable the bidirectional transference of adipose fat and blood glucose from the liver, and are a major component of human skin oils (Wikipedia). De novo biosynthesis of triglycerides is also known as the phosphatidic acid pathway, and it is mainly associated with the liver and adipose tissue. All membrane-localized enzymes are coloured dark green in the image. First, dihydroxyacetone phosphate (or glycerone phosphate) from glycolysis is used by the cytosolic enzyme glycerol-3-phosphate dehydrogenase [NAD(+)] to synthesize sn-glycerol 3-phosphate. Second, the mitochondrial outer membrane enzyme glycerol-3-phosphate acyltransferase esterifies an acyl-group to the sn-1 position of sn-glycerol 3-phosphate to form 1-acyl-sn-glycerol 3-phosphate (lysophosphatidic acid or LPA). The next three steps are localized to the endoplasmic reticulum membrane. The enzyme 1-acyl-sn-glycerol-3-phosphate acyltransferase converts LPA into phosphatidic acid (1,2-diacyl-sn-glycerol 3-phosphate) by esterifying an acyl-group to the sn-2 position of the glycerol backbone. Next, magnesium-dependent phosphatidate phosphatase catalyzes the conversion of phosphatidic acid into diacylglycerol. Last, the enzyme diacylglycerol O-acyltransferase synthesizes triacylglycerol from diacylglycerol and a fatty acyl-CoA.